One subsystem of Model Exported from COBRA Toolbox (emilpaulitz/PCM), a genome-scale metabolic model of an organism or community that the file does not name: 34 reactions and 19 genes.

1. D-Fructose-1,6-bisphosphate 1-phosphohydrolase, EC 3.1.3.11
   H2O, water + Fructose 1,6-bisphosphate + 4.18033 prot_G00923 → Orthophosphate + 2 H+, proton + D-Fructose 6-phosphate  (chloroplast)
   Genes: ATBay_0_3G49910

2. D-glyceraldehyde-3-phosphate:NADP+ oxidoreductase (phosphorylating), EC 1.2.1.13, 1.2.1.59
   Nicotinamide adenine dinucleotide phosphate - reduced + H+, proton + 3-Phospho-D-glyceroyl phosphate + 0.0234215 prot_G00732 → Nicotinamide adenine dinucleotide phosphate + Orthophosphate + Glyceraldehyde 3-phosphate  (chloroplast)
   Genes: ATBay_0_3G35730

3. D-glyceraldehyde-3-phosphate aldose-ketose-isomerase, EC 5.3.1.1
   Glyceraldehyde 3-phosphate + 0.00227774 prot_G00464 → glycerone phosphate  (chloroplast)
   Genes: ATBay_0_2G21140

4. D-glyceraldehyde-3-phosphate aldose-ketose-isomerase (reversible), EC 5.3.1.1
   glycerone phosphate + 0.00711163 prot_G00464 → Glyceraldehyde 3-phosphate  (chloroplast)
   Genes: ATBay_0_2G21140

5. D-Fructose 6-phosphate:D-glyceraldehyde-3-phosphate glycolaldehyde transferase, EC 2.2.1.1
   D-Fructose 6-phosphate + Glyceraldehyde 3-phosphate + 0.173234 prot_G00556 → 2 H+, proton + Xylulose 5-phosphate + Erythrose 4-phosphate  (chloroplast)
   Genes: ATBay_0_2G44610

6. D-glyceraldehyde-3-phosphate:NADP+ oxidoreductase (phosphorylating), EC 1.2.1.13, 1.2.1.59
   Nicotinamide adenine dinucleotide phosphate - reduced + H+, proton + 3-Phospho-D-glyceroyl phosphate + 0.0236224 prot_G00049 + 0.0262377 prot_G00194 → Nicotinamide adenine dinucleotide phosphate + Orthophosphate + Glyceraldehyde 3-phosphate  (chloroplast)
   Genes: ATBay_0_1G21920 and ATBay_0_1G42230

7. D-Fructose 6-phosphate:D-glyceraldehyde-3-phosphate glycolaldehyde transferase, EC 2.2.1.1
   D-Fructose 6-phosphate + Glyceraldehyde 3-phosphate + 0.173354 prot_G00948 → 2 H+, proton + Xylulose 5-phosphate + Erythrose 4-phosphate  (chloroplast)
   Genes: ATBay_0_3G56200

8. D-glyceraldehyde-3-phosphate:NADP+ oxidoreductase (phosphorylating), EC 1.2.1.13, 1.2.1.59
   Nicotinamide adenine dinucleotide phosphate - reduced + H+, proton + 3-Phospho-D-glyceroyl phosphate + 0.0236224 prot_G00049 + 0.0234215 prot_G00732 → Nicotinamide adenine dinucleotide phosphate + Orthophosphate + Glyceraldehyde 3-phosphate  (chloroplast)
   Genes: ATBay_0_1G21920 and ATBay_0_3G35730

9. D-fructose-1,6-bisphosphate D-glyceraldehyde-3-phosphate-lyase (glycerone-phosphate-forming) (reversible), EC 4.1.2.13
   4 H+, proton + glycerone phosphate + Glyceraldehyde 3-phosphate + 1.22417 prot_G00492 → Fructose 1,6-bisphosphate  (chloroplast)
   Genes: ATBay_0_2G10100

10. D-fructose-1,6-bisphosphate D-glyceraldehyde-3-phosphate-lyase (glycerone-phosphate-forming), EC 4.1.2.13
   Fructose 1,6-bisphosphate + 0.151835 prot_G00492 → 4 H+, proton + glycerone phosphate + Glyceraldehyde 3-phosphate  (chloroplast)
   Genes: ATBay_0_2G10100

11. D-glyceraldehyde-3-phosphate:NADP+ oxidoreductase (phosphorylating), EC 1.2.1.13, 1.2.1.59
   Nicotinamide adenine dinucleotide phosphate - reduced + H+, proton + 3-Phospho-D-glyceroyl phosphate + 0.0262377 prot_G00194 + 0.0234215 prot_G00732 → Nicotinamide adenine dinucleotide phosphate + Orthophosphate + Glyceraldehyde 3-phosphate  (chloroplast)
   Genes: ATBay_0_1G42230 and ATBay_0_3G35730

12. D-fructose-1,6-bisphosphate D-glyceraldehyde-3-phosphate-lyase (glycerone-phosphate-forming) (reversible), EC 4.1.2.13
   4 H+, proton + glycerone phosphate + Glyceraldehyde 3-phosphate + 1.24014 prot_G00637 → Fructose 1,6-bisphosphate  (chloroplast)
   Genes: ATBay_0_2G21300

13. D-fructose-1,6-bisphosphate D-glyceraldehyde-3-phosphate-lyase (glycerone-phosphate-forming), EC 4.1.2.13
   Fructose 1,6-bisphosphate + 0.153816 prot_G00637 → 4 H+, proton + glycerone phosphate + Glyceraldehyde 3-phosphate  (chloroplast)
   Genes: ATBay_0_2G21300

14. D-Fructose 6-phosphate:D-glyceraldehyde-3-phosphate glycolaldehyde transferase (reversible), EC 2.2.1.1
   2 H+, proton + Xylulose 5-phosphate + Erythrose 4-phosphate + 0.173234 prot_G00556 → D-Fructose 6-phosphate + Glyceraldehyde 3-phosphate  (chloroplast)
   Genes: ATBay_0_2G44610

15. D-fructose-1,6-bisphosphate D-glyceraldehyde-3-phosphate-lyase (glycerone-phosphate-forming) (reversible), EC 4.1.2.13
   4 H+, proton + glycerone phosphate + Glyceraldehyde 3-phosphate + 1.24274 prot_G00961 → Fructose 1,6-bisphosphate  (chloroplast)
   Genes: ATBay_0_4G45940

16. D-fructose-1,6-bisphosphate D-glyceraldehyde-3-phosphate-lyase (glycerone-phosphate-forming), EC 4.1.2.13
   Fructose 1,6-bisphosphate + 0.154139 prot_G00961 → 4 H+, proton + glycerone phosphate + Glyceraldehyde 3-phosphate  (chloroplast)
   Genes: ATBay_0_4G45940

17. D-Fructose 6-phosphate:D-glyceraldehyde-3-phosphate glycolaldehyde transferase (reversible), EC 2.2.1.1
   2 H+, proton + Xylulose 5-phosphate + Erythrose 4-phosphate + 0.173354 prot_G00948 → D-Fructose 6-phosphate + Glyceraldehyde 3-phosphate  (chloroplast)
   Genes: ATBay_0_3G56200

18. sedoheptulose 1,7-bisphosphate D-glyceraldehyde-3-phosphate-lyase (reversible), EC 4.1.2.13
   glycerone phosphate + Erythrose 4-phosphate + 1.22417 prot_G00492 → Sedoheptulose 1,7-bisphosphate  (chloroplast)
   Genes: ATBay_0_2G10100

19. sedoheptulose 1,7-bisphosphate D-glyceraldehyde-3-phosphate-lyase, EC 4.1.2.13
   Sedoheptulose 1,7-bisphosphate + 3264.44 prot_G00492 → glycerone phosphate + Erythrose 4-phosphate  (chloroplast)
   Genes: ATBay_0_2G10100

20. sedoheptulose 1,7-bisphosphate D-glyceraldehyde-3-phosphate-lyase (reversible), EC 4.1.2.13
   glycerone phosphate + Erythrose 4-phosphate + 1.24014 prot_G00637 → Sedoheptulose 1,7-bisphosphate  (chloroplast)
   Genes: ATBay_0_2G21300

21. sedoheptulose 1,7-bisphosphate D-glyceraldehyde-3-phosphate-lyase, EC 4.1.2.13
   Sedoheptulose 1,7-bisphosphate + 3307.04 prot_G00637 → glycerone phosphate + Erythrose 4-phosphate  (chloroplast)
   Genes: ATBay_0_2G21300

22. sedoheptulose 1,7-bisphosphate D-glyceraldehyde-3-phosphate-lyase (reversible), EC 4.1.2.13
   glycerone phosphate + Erythrose 4-phosphate + 1.24274 prot_G00961 → Sedoheptulose 1,7-bisphosphate  (chloroplast)
   Genes: ATBay_0_4G45940

23. sedoheptulose 1,7-bisphosphate D-glyceraldehyde-3-phosphate-lyase, EC 4.1.2.13
   Sedoheptulose 1,7-bisphosphate + 3313.98 prot_G00961 → glycerone phosphate + Erythrose 4-phosphate  (chloroplast)
   Genes: ATBay_0_4G45940

24. Sedoheptulose 1,7-bisphosphate 1-phosphohydrolase, EC 3.1.3.11, 3.1.3.37
   H2O, water + Sedoheptulose 1,7-bisphosphate + 2.33294 prot_G00956 → Orthophosphate + Sedoheptulose 7-phosphate  (chloroplast)
   Genes: ATBay_0_3G51600

25. D-Ribulose-5-phosphate 3-epimerase (reversible), EC 5.1.3.1
   Xylulose 5-phosphate + 0.000975235 prot_G01493 → Ribulose 5-phosphate  (chloroplast)
   Genes: ATBay_0_5G60030

26. D-Ribulose-5-phosphate 3-epimerase, EC 5.1.3.1
   Ribulose 5-phosphate + 0.000975235 prot_G01493 → Xylulose 5-phosphate  (chloroplast)
   Genes: ATBay_0_5G60030

27. Ru5P kinase, EC 2.7.1.19
   Adenosine 5-triphosphate + Ribulose 5-phosphate + 0.0168559 prot_G00083 → Adenosine 5-diphosphate + H+, proton + Ribulose 1,5-bisphosphate  (chloroplast)
   Genes: ATBay_0_1G38790

28. ATP:3-phospho-D-glycerate 1-phosphotransferase (reversible), EC 2.7.2.3
   Adenosine 5-diphosphate + 3-Phospho-D-glyceroyl phosphate + 0.00435667 prot_G00105 → Adenosine 5-triphosphate + 3-Phosphoglycerate  (chloroplast)
   Genes: ATBay_0_1G51670

29. ATP:3-phospho-D-glycerate 1-phosphotransferase, EC 2.7.2.3
   Adenosine 5-triphosphate + 3-Phosphoglycerate + 0.135432 prot_G00105 → Adenosine 5-diphosphate + 3-Phospho-D-glyceroyl phosphate  (chloroplast)
   Genes: ATBay_0_1G51670

30. ATP:3-phospho-D-glycerate 1-phosphotransferase (reversible), EC 2.7.2.3
   Adenosine 5-diphosphate + 3-Phospho-D-glyceroyl phosphate + 0.00436922 prot_G00872 → Adenosine 5-triphosphate + 3-Phosphoglycerate  (chloroplast)
   Genes: ATBay_0_3G21650

31. ATP:3-phospho-D-glycerate 1-phosphotransferase, EC 2.7.2.3
   Adenosine 5-triphosphate + 3-Phosphoglycerate + 0.135823 prot_G00872 → Adenosine 5-diphosphate + 3-Phospho-D-glyceroyl phosphate  (chloroplast)
   Genes: ATBay_0_3G21650

32. RuBisCO, EC 4.1.1.39
   H2O, water + Ribulose 1,5-bisphosphate + CO2, carbon dioxide + 1.14905 prot_G00126 + 3.58774 prot_O03042 → 2 H+, proton + 2 3-Phosphoglycerate + rubisco carboxylation/oxygenation constraint  (chloroplast)
   Genes: ATBay_0_1G60090 and AtCg00490

33. RuBisCO, EC 4.1.1.39
   H2O, water + Ribulose 1,5-bisphosphate + CO2, carbon dioxide + 1.15244 prot_G01535 + 3.58774 prot_O03042 → 2 H+, proton + 2 3-Phosphoglycerate + rubisco carboxylation/oxygenation constraint  (chloroplast)
   Genes: ATBay_0_5G37960 and AtCg00490

34. RuBisCO, EC 4.1.1.39
   H2O, water + Ribulose 1,5-bisphosphate + CO2, carbon dioxide + 1.15257 prot_G01389 + 3.58774 prot_O03042 → 2 H+, proton + 2 3-Phosphoglycerate + rubisco carboxylation/oxygenation constraint  (chloroplast)
   Genes: ATBay_0_5G37970 and AtCg00490

Subsystem: MetaCyc:Calvin-Benson-Bassham cycle